One subsystem of SRR9219816.asm1 (Gibbons-Lab/2021_microbiome_course_data), a genome-scale metabolic model of an organism or community that the file does not name: 13 reactions and 11 genes.
The model file names no subsystems; reactions are grouped by the subsystem or pathway that their identifiers have in BiGG, VMH, KEGG or MetaCyc, so a group may be only a fragment of its pathway.

- H2O + NAD+ + Propanal -> 2 H+ + NADH + Propionate (n-C3:0) in the cytosol. Aldehyde dehydrogenase  propanal  NAD, encoded by k141_0_19.
- Aminoacetaldehyde C2H5NO + H2O + NAD+ -> Glycine + 2 H+ + NADH in the cytosol. Aldehyde dehydrogenase  aminoacetaldehyde  NAD, encoded by k141_0_19.
- L-Arabinose + H+ + NADPH <-> L Arabinitol + NADP+ in the cytosol. Arabinose reductase (EC 1.1.1.2, 1.1.1.21), encoded by k141_42_62.
- Cellobiose + H2O -> 2 D-Glucose in the extracellular space. Beta glucosidase  cellobiose (EC 3.2.1.21, 3.2.1.74), encoded by k141_18_102 or k141_28_229.
- H2O + Alpha Methyl D glucoside -> D-Glucose + Methanol in the extracellular space. Beta glucosidase  methyl alpha D glucoside (EC 3.2.1.21), encoded by k141_28_229.
- H2O + Beta Methylglucoside -> D-Glucose + Methanol in the extracellular space. Beta glucosidase (EC 3.2.1.21), encoded by k141_28_229.
- Formamide + H2O -> Formate + Ammonium in the cytosol. FORAMD (EC 3.5.1.49), encoded by k141_16_31.
- 2 Glyoxylate + H+ -> 2 Hydroxy 3 oxopropanoate + CO2 in the cytosol. Glyoxalate carboligase (EC 4.1.1.47), encoded by k141_15_306.
- (R)-Glycerate + NAD+ <-> 2 Hydroxy 3 oxopropanoate + H+ + NADH in the cytosol. 2 hydroxy 3 oxopropionate reductase  NAD (EC 1.1.1.60), encoded by k141_27_11.
- ATP + D Gluconate <-> 6-Phospho-D-gluconate + ADP + H+ in the cytosol. Gluconokinase (EC 2.7.1.12), encoded by k141_43_110.
- Dextrin + 2 H2O -> 2 D-Glucose in the cytosol. Maltodextrin glucosidase  dextrin, encoded by k141_1_9.
- Beta D glucose 6 phosphate <-> Beta D Glucose 1 phosphate in the cytosol. B phosphoglucomutase (EC 5.4.2.6), encoded by k141_28_31.
- H2O + Salicin 6-phosphate -> 2 Hydroxymethyl phenol + D-Glucose 6-phosphate in the cytosol. Salicin 6 phosphate glucohydrolase (EC 3.2.1.86), encoded by k141_28_229 or k141_28_230 or (k141_28_229 and k141_28_230).

Genes: k141_0_19, k141_42_62, k141_18_102, k141_28_229, k141_16_31, k141_15_306, k141_43_110, k141_27_11, k141_1_9, k141_28_31, k141_28_230

Subsystem: Carbohydrates and related molecules